Valine, leucine and isoleucine degradation in an organism or community that the file does not name
Subsystem of SRR9220673.asm1 (Gibbons-Lab/2021_microbiome_course_data), a genome-scale metabolic model of an organism or community that the file does not name. It holds 3 reactions and 2 genes.
The model file names no subsystems; reactions are grouped by the subsystem or pathway that their identifiers have in BiGG, VMH, KEGG or MetaCyc, so a group may be only a fragment of its pathway.

reaction | equation | compartment | EC | gene rule | PMID
OIVD1r: 2-oxoisovalerate dehydrogenase (acylating; 4-methyl-2-oxopentaoate) | 4-Methyl-2-oxopentanoate + CoA + NAD+ <=> CO2 + Isovaleryl-CoA + NADH | cytosol | 1.2.1.25 | k141_186_23 or k141_7_6 | -
OIVD2: 2-oxoisovalerate dehydrogenase (acylating; 3-methyl-2-oxobutanoate) | 3-Methyl-2-oxobutanoate + CoA + NAD+ => CO2 + Isobutyryl-CoA + NADH | cytosol | 1.2.1.25 | k141_186_23 or k141_7_6 | -
OIVD3: 2-oxoisovalerate dehydrogenase (acylating; 3-methyl-2-oxopentanoate) | (S)-3-Methyl-2-oxopentanoate + CoA + NAD+ => 2-Methylbutanoyl-CoA + CO2 + NADH | cytosol | 1.2.1.25 | k141_186_23 or k141_7_6 | -